Biosynthesis of secondary metabolites - Aerococcus viridans (part 2 of 2)
KEGG pathway avs01110
Organism: Aerococcus viridans (Prokaryotes > Bacteria > Bacilli > Aerococcus)
The steps and any description are KEGG's general ones. This genome's genes are matched to them by orthology.

Further reactions
Phosphoenolpyruvate + Glycerone <=> Pyruvate + Glycerone phosphate (R01012, EC 2.7.1.121). Catalysed by phosphoenolpyruvate---glycerone phosphotransferase subunit DhaK: AWM76_00845.
Pyruvate <=> Phosphoenolpyruvate. ATP + Pyruvate <=> ADP + Phosphoenolpyruvate (R00200, EC 2.7.1.40). Catalysed by pyruvate kinase: AWM76_03795, AWM76_06905.
Pyruvate <=> Acetyl-CoA. Pyruvate + CoA + NAD+ <=> Acetyl-CoA + CO2 + NADH + H+ (R00209, EC 1.2.1.104). Catalysed by pyruvate dehydrogenase E1 component subunit alpha: AWM76_07775; pyruvate dehydrogenase E1 component subunit beta: AWM76_07770; dihydrolipoyl dehydrogenase: AWM76_07760; pyruvate dehydrogenase E2 component (dihydrolipoyllysine-residue acetyltransferase): AWM76_07765.
L-Tyrosine <=> 3-(4-Hydroxyphenyl)pyruvate. L-Tyrosine + 2-Oxoglutarate <=> 3-(4-Hydroxyphenyl)pyruvate + L-Glutamate (R00734, EC 2.6.1.9). Catalysed by histidinol-phosphate aminotransferase: AWM76_02400.
Dimethylallyl diphosphate <=> tRNA containing 6-isopentenyladenosine. Dimethylallyl diphosphate + tRNA adenine <=> Diphosphate + tRNA containing 6-isopentenyladenosine (R01122, EC 2.5.1.75). Catalysed by tRNA dimethylallyltransferase: AWM76_05970.
(S)-2-Acetolactate <=> (R)-Acetoin. (S)-2-Acetolactate <=> (R)-Acetoin + CO2 (R02948, EC 4.1.1.5). Catalysed by acetolactate decarboxylase: AWM76_08510.
Diacetyl <=> (S)-Acetoin. Diacetyl + NADH + H+ <=> (S)-Acetoin + NAD+ (R09078, EC 1.1.1.304). Catalysed by meso-butanediol dehydrogenase / (S,S)-butanediol dehydrogenase / diacetyl reductase: AWM76_06795.
2-Oxoglutarate <=> Succinyl-CoA. 2-Oxoglutarate + CoA + NAD+ <=> Succinyl-CoA + CO2 + NADH + H+ (R08549, EC 1.2.1.105). Catalysed by dihydrolipoyl dehydrogenase: AWM76_07760.
L-Glutamate <=> L-Glutamyl 5-phosphate. ATP + L-Glutamate <=> ADP + L-Glutamyl 5-phosphate (R00239, EC 2.7.2.11). Catalysed by glutamate 5-kinase: AWM76_07975.
L-Glutamate <=> N-Acetyl-L-glutamate. Acetyl-CoA + L-Glutamate <=> CoA + N-Acetyl-L-glutamate (R00259, EC 2.3.1.1). Catalysed by glutamate N-acetyltransferase / amino-acid N-acetyltransferase: AWM76_04525.
N-Acetyl-L-glutamate <=> N-Acetyl-L-glutamate 5-phosphate. ATP + N-Acetyl-L-glutamate <=> ADP + N-Acetyl-L-glutamate 5-phosphate (R02649, EC 2.7.2.8). Catalysed by acetylglutamate kinase: AWM76_04510.
3-Phospho-D-glycerate <=> 3-Phospho-D-glyceroyl phosphate. ATP + 3-Phospho-D-glycerate <=> ADP + 3-Phospho-D-glyceroyl phosphate (R01512, EC 2.7.2.3). Catalysed by phosphoglycerate kinase: AWM76_04760.
3-Phospho-D-glycerate <=> 3-Phosphonooxypyruvate. 3-Phospho-D-glycerate + NAD+ <=> 3-Phosphonooxypyruvate + NADH + H+ (R01513, EC 1.1.1.95). Catalysed by D-3-phosphoglycerate dehydrogenase / 2-oxoglutarate reductase: AWM76_06955.
L-Serine <=> Pyruvate. L-Serine <=> Pyruvate + Ammonia (R00220, EC 4.3.1.19). Catalysed by threonine dehydratase: AWM76_09945.
O-Phospho-L-serine <=> 3-Phosphonooxypyruvate. O-Phospho-L-serine + 2-Oxoglutarate <=> 3-Phosphonooxypyruvate + L-Glutamate (R04173, EC 2.6.1.52). Catalysed by phosphoserine aminotransferase: AWM76_06960.
L-Cystathionine <=> L-Homocysteine. L-Cystathionine + H2O <=> L-Homocysteine + Ammonia + Pyruvate (R01286, EC 4.4.1.13). Catalysed by cysteine-S-conjugate beta-lyase: AWM76_00855.
2-Oxo-5-methylthiopentanoic acid <=> Homomethionine. 2-Oxo-5-methylthiopentanoic acid + L-Amino acid <=> Homomethionine + 2-Oxo acid (R08622, EC 2.6.1.-). Catalysed by branched-chain amino acid aminotransferase: AWM76_00305, AWM76_00470, AWM76_06125.
L-Homocysteine <=> L-Methionine. 5-Methyltetrahydropteroyltri-L-glutamate + L-Homocysteine <=> Tetrahydropteroyltri-L-glutamate + L-Methionine (R04405, EC 2.1.1.14). Catalysed by 5-methyltetrahydropteroyltriglutamate--homocysteine methyltransferase: AWM76_02170, AWM76_03660.
2-Phospho-D-glycerate <=> Phosphoenolpyruvate. 2-Phospho-D-glycerate <=> Phosphoenolpyruvate + H2O (R00658, EC 4.2.1.11). Catalysed by enolase 1/2/3: eno (AWM76_04775).
2-Phospho-D-glycerate <=> 3-Phospho-D-glycerate (R01518, EC 5.4.2.11, 5.4.2.12). Catalysed by 2,3-bisphosphoglycerate-dependent phosphoglycerate mutase: gpmA (AWM76_08485); 2,3-bisphosphoglycerate-independent phosphoglycerate mutase: AWM76_04770.
Ammonia <=> L-Glutamine. L-Glutamine + H2O <=> L-Glutamate + Ammonia (R00256, EC 3.5.1.2, 6.3.5.5). Catalysed by carbamoyl-phosphate synthase large subunit: AWM76_01925, AWM76_04505, AWM76_07145; carbamoyl-phosphate synthase small subunit: AWM76_01920; phosphoribosylformylglycinamidine synthase subunit PurQ / glutaminase: AWM76_10155.
L-Proline <=> (S)-1-Pyrroline-5-carboxylate. L-Proline + NAD+ <=> (S)-1-Pyrroline-5-carboxylate + NADH + H+ (R01248, EC 1.5.1.2). Catalysed by pyrroline-5-carboxylate reductase: AWM76_02705.
L-Proline <=> (S)-1-Pyrroline-5-carboxylate. L-Proline + NADP+ <=> (S)-1-Pyrroline-5-carboxylate + NADPH + H+ (R01251, EC 1.5.1.2). Catalysed by pyrroline-5-carboxylate reductase: AWM76_02705.
ATP + Glycerol <=> ADP + sn-Glycerol 3-phosphate (R00847, EC 2.7.1.30). Catalysed by glycerol kinase: glpK (AWM76_05440).
Links Glycerol and Glycerone. Glycerol + NAD+ <=> Glycerone + NADH + H+ (R01034, EC 1.1.1.6). Catalysed by glycerol dehydrogenase: AWM76_09845.
Links D-Glyceraldehyde and D-Glycerate. D-Glyceraldehyde + NAD+ + H2O <=> D-Glycerate + NADH + H+ (R01752, EC 1.2.1.3). Catalysed by aldehyde dehydrogenase (NAD+): AWM76_06885.
Phosphatidate <=> CDP-diacylglycerol. CTP + Phosphatidate <=> Diphosphate + CDP-diacylglycerol (R01799, EC 2.7.7.41). Catalysed by phosphatidate cytidylyltransferase: AWM76_04655.
Phosphatidate <=> 1-Acyl-sn-glycerol 3-phosphate. Phosphatidate + CoA <=> 1-Acyl-sn-glycerol 3-phosphate + Acyl-CoA (R02241, EC 2.3.1.51). Catalysed by 1-acyl-sn-glycerol-3-phosphate acyltransferase: AWM76_04615.
1,2-Diacyl-sn-glycerol <=> Phosphatidate. ATP + 1,2-Diacyl-sn-glycerol <=> ADP + Phosphatidate (R02240, EC 2.7.1.107). Catalysed by diacylglycerol kinase (ATP): AWM76_05255, AWM76_06110.
ADP <=> ATP. ATP + NDP <=> ADP + Nucleoside triphosphate (R00331, EC 2.7.4.6). Catalysed by nucleoside-diphosphate kinase: AWM76_03330.
L-Glutamate 5-semialdehyde <=> L-Glutamyl 5-phosphate. L-Glutamate 5-semialdehyde + Orthophosphate + NADP+ <=> L-Glutamyl 5-phosphate + NADPH + H+ (R03313, EC 1.2.1.41). Catalysed by glutamate-5-semialdehyde dehydrogenase: proA (AWM76_07980).
N-Acetyl-L-glutamate 5-semialdehyde <=> N-Acetyl-L-glutamate 5-phosphate. N-Acetyl-L-glutamate 5-semialdehyde + Orthophosphate + NADP+ <=> N-Acetyl-L-glutamate 5-phosphate + NADPH + H+ (R03443, EC 1.2.1.38). Catalysed by N-acetyl-gamma-glutamyl-phosphate reductase: AWM76_04520.
sn-Glycerol 3-phosphate <=> Glycerone phosphate. sn-Glycerol 3-phosphate + NAD+ <=> Glycerone phosphate + NADH + H+ (R00842, EC 1.1.1.94). Catalysed by glycerol-3-phosphate dehydrogenase (NAD(P)+): AWM76_09315.
sn-Glycerol 3-phosphate <=> Glycerone phosphate. sn-Glycerol 3-phosphate + NADP+ <=> Glycerone phosphate + NADPH + H+ (R00844, EC 1.1.1.94). Catalysed by glycerol-3-phosphate dehydrogenase (NAD(P)+): AWM76_09315.
sn-Glycerol 3-phosphate <=> Glycerone phosphate. sn-Glycerol 3-phosphate + Oxygen <=> Glycerone phosphate + Hydrogen peroxide (R00846, EC 1.1.3.21). Catalysed by alpha-glycerophosphate oxidase: AWM76_05435.
sn-Glycerol 3-phosphate <=> 1-Acyl-sn-glycerol 3-phosphate. Acyl phosphate + sn-Glycerol 3-phosphate <=> 1-Acyl-sn-glycerol 3-phosphate + Orthophosphate (R12241, EC 2.3.1.275). Catalysed by acyl phosphate:glycerol-3-phosphate acyltransferase: AWM76_05490.
D-Ribulose 5-phosphate <=> D-Xylulose 5-phosphate (R01529, EC 5.1.3.1). Catalysed by ribulose-phosphate 3-epimerase: AWM76_07465.
D-Fructose 6-phosphate <=> D-Fructose 1,6-bisphosphate. ATP + D-Fructose 6-phosphate <=> ADP + D-Fructose 1,6-bisphosphate (R00756, EC 2.7.1.11). Catalysed by 6-phosphofructokinase 1: AWM76_03790.
D-Fructose 1,6-bisphosphate <=> Glycerone phosphate + D-Glyceraldehyde 3-phosphate (R01068, EC 4.1.2.13). Catalysed by fructose-bisphosphate aldolase, class I: AWM76_02135, AWM76_08605.
D-Glyceraldehyde 3-phosphate <=> Glycerone phosphate (R01015, EC 5.3.1.1). Catalysed by triosephosphate isomerase (TIM): tpiA (AWM76_04765).
D-Glyceraldehyde 3-phosphate <=> 3-Phospho-D-glyceroyl phosphate. D-Glyceraldehyde 3-phosphate + Orthophosphate + NAD+ <=> 3-Phospho-D-glyceroyl phosphate + NADH + H+ (R01061, EC 1.2.1.12). Catalysed by glyceraldehyde 3-phosphate dehydrogenase (phosphorylating): AWM76_04755, AWM76_08550, AWM76_08615.
D-Glyceraldehyde 3-phosphate + D-Fructose 6-phosphate <=> D-Erythrose 4-phosphate + D-Xylulose 5-phosphate. D-Fructose 6-phosphate + D-Glyceraldehyde 3-phosphate <=> D-Erythrose 4-phosphate + D-Xylulose 5-phosphate (R01067, EC 2.2.1.1). Catalysed by transketolase: AWM76_10000.
D-Glyceraldehyde 3-phosphate + Sedoheptulose 7-phosphate <=> D-Xylulose 5-phosphate + D-Ribose 5-phosphate. Sedoheptulose 7-phosphate + D-Glyceraldehyde 3-phosphate <=> D-Ribose 5-phosphate + D-Xylulose 5-phosphate (R01641, EC 2.2.1.1). Catalysed by transketolase: AWM76_10000.
D-Ribose 5-phosphate <=> 5-Phospho-alpha-D-ribose 1-diphosphate. ATP + D-Ribose 5-phosphate <=> AMP + 5-Phospho-alpha-D-ribose 1-diphosphate (R01049, EC 2.7.6.1). Catalysed by ribose-phosphate pyrophosphokinase: AWM76_01785.
D-Ribose 5-phosphate <=> D-Ribulose 5-phosphate (R01056, EC 5.3.1.6). Catalysed by ribose 5-phosphate isomerase A: AWM76_07835.
D-Glyceraldehyde 3-phosphate + Sedoheptulose 7-phosphate <=> D-Erythrose 4-phosphate + D-Fructose 6-phosphate. Sedoheptulose 7-phosphate + D-Glyceraldehyde 3-phosphate <=> D-Erythrose 4-phosphate + D-Fructose 6-phosphate (R08575, EC 2.2.1.2). Catalysed by transaldolase: AWM76_09995.
D-Fructose 6-phosphate <=> D-Fructose 1,6-bisphosphate. D-Fructose 1,6-bisphosphate + H2O <=> D-Fructose 6-phosphate + Orthophosphate (R00762, EC 3.1.3.11). Catalysed by fructose-1,6-bisphosphatase III: AWM76_04835.
2-Oxoadipate <=> Glutaryl-CoA. 2-Oxoadipate + CoA + NAD+ <=> Glutaryl-CoA + CO2 + NADH + H+ (R01933, EC 1.2.1.-). Catalysed by dihydrolipoyl dehydrogenase: AWM76_07760.
Glutaryl-CoA <=> Crotonoyl-CoA. Glutaryl-CoA + Electron-transferring flavoprotein <=> Crotonoyl-CoA + Reduced electron-transferring flavoprotein + CO2 (R02488, EC 1.3.8.6). Catalysed by glutaryl-CoA dehydrogenase: AWM76_09190, AWM76_09220.
Indole <=> L-Tryptophan. L-Serine + Indole <=> L-Tryptophan + H2O (R00674, EC 4.2.1.20). Catalysed by tryptophan synthase alpha chain: AWM76_08920; tryptophan synthase beta chain: AWM76_08925.
Prephenate <=> 3-(4-Hydroxyphenyl)pyruvate. Prephenate + NAD+ <=> 3-(4-Hydroxyphenyl)pyruvate + CO2 + NADH + H+ (R01728, EC 1.3.1.12). Catalysed by prephenate dehydrogenase: AWM76_02645.
Isocitrate <=> 2-Oxoglutarate. Isocitrate + NAD+ <=> 2-Oxoglutarate + CO2 + NADH + H+ (R00709, EC 1.1.1.41). Catalysed by isocitrate dehydrogenase (NAD+): AWM76_09675.
D-Glucose 1-phosphate <=> alpha-D-Glucose 6-phosphate (R00959, EC 5.4.2.2). Catalysed by phosphoglucomutase: AWM76_09300.
alpha-D-Glucose 6-phosphate <=> beta-D-Glucose 6-phosphate (R02739, EC 5.3.1.9). Catalysed by glucose-6-phosphate isomerase: pgi (AWM76_04000).
beta-D-Glucose 6-phosphate <=> D-Glucono-1,5-lactone 6-phosphate. beta-D-Glucose 6-phosphate + NADP+ <=> D-Glucono-1,5-lactone 6-phosphate + NADPH + H+ (R02736, EC 1.1.1.363, 1.1.1.49). Catalysed by glucose-6-phosphate 1-dehydrogenase: AWM76_06705.
D-Glucono-1,5-lactone 6-phosphate <=> 6-Phospho-D-gluconate. D-Glucono-1,5-lactone 6-phosphate + H2O <=> 6-Phospho-D-gluconate (R02035, EC 3.1.1.31). Catalysed by 6-phosphogluconolactonase: AWM76_05755.
6-Phospho-D-gluconate <=> D-Ribulose 5-phosphate. 6-Phospho-D-gluconate + NADP+ <=> D-Ribulose 5-phosphate + CO2 + NADPH + H+ (R01528, EC 1.1.1.44). Catalysed by 6-phosphogluconate dehydrogenase: AWM76_03635.
6-Phospho-D-gluconate <=> D-Ribulose 5-phosphate. 6-Phospho-D-gluconate + NAD+ <=> D-Ribulose 5-phosphate + CO2 + NADH + H+ (R10221, EC 1.1.1.343). Catalysed by 6-phosphogluconate dehydrogenase: AWM76_03635.
beta-D-Glucose 6-phosphate <=> D-Glucono-1,5-lactone 6-phosphate. beta-D-Glucose 6-phosphate + NAD+ <=> D-Glucono-1,5-lactone 6-phosphate + NADH + H+ (R10907, EC 1.1.1.363). Catalysed by glucose-6-phosphate 1-dehydrogenase: AWM76_06705.
alpha-D-Glucose 6-phosphate <=> beta-D-Fructose 6-phosphate (R02740, EC 5.3.1.9). Catalysed by glucose-6-phosphate isomerase: pgi.
alpha-D-Glucose 6-phosphate <=> D-Fructose 6-phosphate (R13199, EC 5.3.1.9). Catalysed by glucose-6-phosphate isomerase: pgi.
D-Glucose 1-phosphate <=> D-Glucose 6-phosphate (R08639, EC 5.4.2.2). Catalysed by phosphoglucomutase: AWM76_09300.
D-Glucose 6-phosphate <=> D-Glucose. ATP + D-Glucose <=> ADP + D-Glucose 6-phosphate (R00299, EC 2.7.1.2). Catalysed by glucokinase: AWM76_06660.
D-Gluconic acid <=> 6-Phospho-D-gluconate. ATP + D-Gluconic acid <=> ADP + 6-Phospho-D-gluconate (R01737, EC 2.7.1.12). Catalysed by gluconokinase: AWM76_06505.
D-Glucose 6-phosphate <=> D-Fructose 6-phosphate (R00771, EC 5.3.1.9). Catalysed by glucose-6-phosphate isomerase: pgi.
1D-myo-Inositol 3-phosphate <=> myo-Inositol. 1D-myo-Inositol 3-phosphate + H2O <=> myo-Inositol + Orthophosphate (R01187, EC 3.1.3.25). Catalysed by myo-inositol-1(or 4)-monophosphatase: AWM76_07750.
Starch <=> D-Glucose 1-phosphate. Starch + Orthophosphate <=> Amylose + D-Glucose 1-phosphate (R02111, EC 2.4.1.1). Catalysed by glycogen phosphorylase: AWM76_09745; 4-alpha-glucanotransferase: AWM76_09750; pullulanase: AWM76_02695.
Starch <=> Maltose + Dextrin. Starch <=> Dextrin + Maltose (R02112, EC 3.2.1.1, 3.2.1.133). Catalysed by alpha-amylase: AWM76_00930; cyclomaltodextrinase / maltogenic alpha-amylase / neopullulanase: AWM76_09805, AWM76_10010.
Maltodextrin <=> Maltose. Maltodextrin + H2O <=> Maltose (R11262, EC 3.2.1.1, 3.2.1.133). Catalysed by alpha-amylase: AWM76_00930; cyclomaltodextrinase / maltogenic alpha-amylase / neopullulanase: AWM76_09805, AWM76_10010.
L-Homoserine <=> O-Succinyl-L-homoserine. Succinyl-CoA + L-Homoserine <=> CoA + O-Succinyl-L-homoserine (R01777, EC 2.3.1.46). Catalysed by homoserine O-succinyltransferase/O-acetyltransferase: AWM76_03320.
O-Succinyl-L-homoserine <=> Succinate + L-Cystathionine. O-Succinyl-L-homoserine + L-Cysteine <=> L-Cystathionine + Succinate (R03260, EC 2.5.1.48). Catalysed by cystathionine gamma-synthase: AWM76_00015.
L-Threonine <=> 2-Oxobutanoate. L-Threonine <=> 2-Oxobutanoate + Ammonia (R00996, EC 4.3.1.19). Catalysed by threonine dehydratase: AWM76_09945.
Penicillin <=> Penicilloic acid. Penicillin + H2O <=> Penicilloic acid (R06363, EC 3.5.2.6). Catalysed by beta-lactamase class A: AWM76_09970.
Aminofructose 6-phosphate <=> Iminoerythrose 4-phosphate. Aminofructose 6-phosphate + D-Ribose 5-phosphate <=> Iminoerythrose 4-phosphate + Sedoheptulose 7-phosphate (R06590, EC 2.2.1.1). Catalysed by transketolase: AWM76_10000.
AMP <=> ADP. ATP + AMP <=> 2 ADP (R00127, EC 2.7.4.3). Catalysed by adenylate kinase: AWM76_02065.
IMP <=> 1-(5'-Phosphoribosyl)-5-formamido-4-imidazolecarboxamide. IMP + H2O <=> 1-(5'-Phosphoribosyl)-5-formamido-4-imidazolecarboxamide (R01127, EC 3.5.4.10). Catalysed by phosphoribosylaminoimidazolecarboxamide formyltransferase / IMP cyclohydrolase: AWM76_06835, purH (AWM76_10130).
IMP <=> Xanthosine 5'-phosphate. IMP + NAD+ + H2O <=> Xanthosine 5'-phosphate + NADH + H+ (R01130, EC 1.1.1.205). Catalysed by IMP dehydrogenase: AWM76_00160.
Xanthosine 5'-phosphate <=> Xanthine. Xanthosine 5'-phosphate + Diphosphate <=> Xanthine + 5-Phospho-alpha-D-ribose 1-diphosphate (R02142, EC 2.4.2.22, 2.4.2.8). Catalysed by hypoxanthine phosphoribosyltransferase: AWM76_01845; xanthine phosphoribosyltransferase: AWM76_00985.
L-Asparagine <=> L-Aspartate. L-Asparagine + H2O <=> L-Aspartate + Ammonia (R00485, EC 3.5.1.1). Catalysed by L-asparaginase: AWM76_07985.
(S)-Lactate <=> Pyruvate. (S)-Lactate + NAD+ <=> Pyruvate + NADH + H+ (R00703, EC 1.1.1.27). Catalysed by L-lactate dehydrogenase: AWM76_00030, AWM76_01805.
Ethanol <=> Acetaldehyde. Ethanol + NAD+ <=> Acetaldehyde + NADH + H+ (R00754, EC 1.1.1.1). Catalysed by S-(hydroxymethyl)glutathione dehydrogenase / alcohol dehydrogenase: AWM76_06120, AWM76_09250; acetaldehyde dehydrogenase / alcohol dehydrogenase: AWM76_07035.
5-Phosphoribosylamine <=> 5-Phospho-alpha-D-ribose 1-diphosphate. 5-Phosphoribosylamine + Diphosphate + L-Glutamate <=> L-Glutamine + 5-Phospho-alpha-D-ribose 1-diphosphate + H2O (R01072, EC 2.4.2.14). Catalysed by amidophosphoribosyltransferase: AWM76_06850, AWM76_10145.
L-Leucine <=> 4-Methyl-2-oxopentanoate. L-Leucine + 2-Oxoglutarate <=> 4-Methyl-2-oxopentanoate + L-Glutamate (R01090, EC 2.6.1.42). Catalysed by branched-chain amino acid aminotransferase: AWM76_00305, AWM76_00470, AWM76_06125.
Butanoyl-CoA <=> Crotonoyl-CoA. Butanoyl-CoA + NAD+ <=> Crotonoyl-CoA + NADH + H+ (R01171, EC 1.3.1.44). Catalysed by enoyl-[acyl-carrier protein] reductase / trans-2-enoyl-CoA reductase (NAD+): AWM76_02130.
beta-D-Glucose <=> beta-D-Glucose 6-phosphate. ATP + beta-D-Glucose <=> ADP + beta-D-Glucose 6-phosphate (R01600, EC 2.7.1.2). Catalysed by glucokinase: AWM76_06660.
Apo-[acyl-carrier protein] <=> Acyl-carrier protein. CoA + Apo-[acyl-carrier protein] <=> Adenosine 3',5'-bisphosphate + Acyl-carrier protein (R01625, EC 2.7.8.7). Catalysed by holo-[acyl-carrier protein] synthase: AWM76_01605.
alpha-D-Glucose <=> alpha-D-Glucose 6-phosphate. ATP + alpha-D-Glucose <=> ADP + alpha-D-Glucose 6-phosphate (R01786, EC 2.7.1.2). Catalysed by glucokinase: AWM76_06660.
N-Acetylornithine <=> N-Acetyl-L-glutamate 5-semialdehyde. N-Acetylornithine + 2-Oxoglutarate <=> N-Acetyl-L-glutamate 5-semialdehyde + L-Glutamate (R02283, EC 2.6.1.11). Catalysed by acetylornithine/N-succinyldiaminopimelate aminotransferase: AWM76_04530.
(R,R)-Butane-2,3-diol <=> (R)-Acetoin. (R,R)-Butane-2,3-diol + NAD+ <=> (R)-Acetoin + NADH + H+ (R02946, EC 1.1.1.4). Catalysed by meso-butanediol dehydrogenase / (S,S)-butanediol dehydrogenase / diacetyl reductase: AWM76_06795.
(S,S)-Butane-2,3-diol <=> (S)-Acetoin. (S,S)-Butane-2,3-diol + NAD+ <=> (S)-Acetoin + NADH + H+ (R03707, EC 1.1.1.76). Catalysed by meso-butanediol dehydrogenase / (S,S)-butanediol dehydrogenase / diacetyl reductase: AWM76_06795.
5-Phosphoribosylamine <=> 5'-Phosphoribosylglycinamide. ATP + 5-Phosphoribosylamine + Glycine <=> ADP + Orthophosphate + 5'-Phosphoribosylglycinamide (R04144, EC 6.3.4.13). Catalysed by phosphoribosylamine---glycine ligase: AWM76_06830, AWM76_10125.
5'-Phosphoribosylglycinamide <=> 5'-Phosphoribosyl-N-formylglycinamide. 10-Formyltetrahydrofolate + 5'-Phosphoribosylglycinamide <=> Tetrahydrofolate + 5'-Phosphoribosyl-N-formylglycinamide (R04325, EC 2.1.2.2). Catalysed by phosphoribosylglycinamide formyltransferase 1: AWM76_06840, AWM76_10135.
5'-Phosphoribosyl-N-formylglycinamide <=> 2-(Formamido)-N1-(5'-phosphoribosyl)acetamidine. ATP + 5'-Phosphoribosyl-N-formylglycinamide + L-Glutamine + H2O <=> ADP + Orthophosphate + 2-(Formamido)-N1-(5'-phosphoribosyl)acetamidine + L-Glutamate (R04463, EC 6.3.5.3). Catalysed by phosphoribosylformylglycinamidine synthase: AWM76_06860; phosphoribosylformylglycinamidine synthase subunit PurS: AWM76_10160; phosphoribosylformylglycinamidine synthase subunit PurQ / glutaminase: AWM76_10155; phosphoribosylformylglycinamidine synthase subunit PurL: AWM76_10150.
2-(Formamido)-N1-(5'-phosphoribosyl)acetamidine <=> Aminoimidazole ribotide. ATP + 2-(Formamido)-N1-(5'-phosphoribosyl)acetamidine <=> ADP + Orthophosphate + Aminoimidazole ribotide (R04208, EC 6.3.3.1). Catalysed by phosphoribosylformylglycinamidine cyclo-ligase: AWM76_06845, AWM76_10140.
Aminoimidazole ribotide <=> 5-Carboxyamino-1-(5-phospho-D-ribosyl)imidazole. ATP + Aminoimidazole ribotide + HCO3- <=> ADP + Orthophosphate + 5-Carboxyamino-1-(5-phospho-D-ribosyl)imidazole (R07404, EC 6.3.4.18). Catalysed by 5-(carboxyamino)imidazole ribonucleotide synthase: AWM76_10115.
5-Carboxyamino-1-(5-phospho-D-ribosyl)imidazole <=> 1-(5-Phospho-D-ribosyl)-5-amino-4-imidazolecarboxylate (R07405, EC 5.4.99.18). Catalysed by 5-(carboxyamino)imidazole ribonucleotide mutase: AWM76_06855, AWM76_10120.
1-(5-Phospho-D-ribosyl)-5-amino-4-imidazolecarboxylate <=> 1-(5'-Phosphoribosyl)-5-amino-4-(N-succinocarboxamide)-imidazole. ATP + 1-(5-Phospho-D-ribosyl)-5-amino-4-imidazolecarboxylate + L-Aspartate <=> ADP + Orthophosphate + 1-(5'-Phosphoribosyl)-5-amino-4-(N-succinocarboxamide)-imidazole (R04591, EC 6.3.2.6). Catalysed by phosphoribosylaminoimidazole-succinocarboxamide synthase: AWM76_06865, AWM76_10165.
1-(5'-Phosphoribosyl)-5-amino-4-(N-succinocarboxamide)-imidazole <=> 1-(5'-Phosphoribosyl)-5-amino-4-imidazolecarboxamide. 1-(5'-Phosphoribosyl)-5-amino-4-(N-succinocarboxamide)-imidazole <=> Fumarate + 1-(5'-Phosphoribosyl)-5-amino-4-imidazolecarboxamide (R04559, EC 4.3.2.2). Catalysed by adenylosuccinate lyase: AWM76_07910, AWM76_10110.
1-(5'-Phosphoribosyl)-5-amino-4-imidazolecarboxamide <=> 1-(5'-Phosphoribosyl)-5-formamido-4-imidazolecarboxamide. 10-Formyltetrahydrofolate + 1-(5'-Phosphoribosyl)-5-amino-4-imidazolecarboxamide <=> Tetrahydrofolate + 1-(5'-Phosphoribosyl)-5-formamido-4-imidazolecarboxamide (R04560, EC 2.1.2.3). Catalysed by phosphoribosylaminoimidazolecarboxamide formyltransferase / IMP cyclohydrolase: AWM76_06835, purH.
N6-Acetyl-LL-2,6-diaminoheptanedioate <=> N-Acetyl-L-2-amino-6-oxopimelate. N6-Acetyl-LL-2,6-diaminoheptanedioate + 2-Oxoglutarate <=> N-Acetyl-L-2-amino-6-oxopimelate + L-Glutamate (R04467, EC 2.6.1.-). Catalysed by aminotransferase: AWM76_01370.
meso-2,3-Butanediol <=> (R)-Acetoin. meso-2,3-Butanediol + NAD+ <=> (R)-Acetoin + NADH + H+ (R10505, EC 1.1.1.-). Catalysed by meso-butanediol dehydrogenase / (S,S)-butanediol dehydrogenase / diacetyl reductase: AWM76_06795.
UDP-glucose <=> D-Glucose 1-phosphate. UTP + D-Glucose 1-phosphate <=> Diphosphate + UDP-glucose (R00289, EC 2.7.7.9). Catalysed by UTP--glucose-1-phosphate uridylyltransferase: AWM76_03045, AWM76_09310.
D-Fructose <=> D-Fructose 6-phosphate. ATP + D-Fructose <=> ADP + D-Fructose 6-phosphate (R00760, EC 2.7.1.4). Catalysed by fructokinase: AWM76_06950.
Sucrose <=> D-Fructose. Sucrose + H2O <=> D-Fructose + D-Glucose (R00801, EC 3.2.1.26). Catalysed by beta-fructofuranosidase: AWM76_03900.
Enzyme N6-(dihydrolipoyl)lysine + NAD+ <=> Enzyme N6-(lipoyl)lysine + NADH + H+ (R07618, EC 1.8.1.4). Catalysed by dihydrolipoyl dehydrogenase: AWM76_07760.

Other genes on the map
AWM76_06995: phosphate acyltransferase [K03621; EC 2.3.1.274]

Modules complete in this genome
Cysteine biosynthesis, serine => cysteine (M00021)
Tryptophan biosynthesis, chorismate => tryptophan (M00023)
C10-C20 isoprenoid biosynthesis, bacteria (M00364)
Threonine biosynthesis, aspartate => homoserine => threonine (M00018)
dTDP-L-Rha biosynthesis, Glc-1P => dTDP-L-Rha (M00793)
